AGORA 1.03 Lactobacillus helveticus DPC 4571: NAD metabolism
Organism: Lactobacillus helveticus DPC 4571
9 reactions and 7 genes.

1. NAD Kinase (NADK), EC 2.7.1.23
   ATP + NAD+ -> ADP + H+ + NADP+  (cytosol)
   Genes: 405566.17.peg.737

2. NAD kinase (dTTP) (NADK2), EC 2.7.1.23
   dTTP + NAD+ -> dTDP + H+ + NADP+  (cytosol)
   Genes: 405566.17.peg.737

3. nicotinamidase (NNAM), EC 3.5.1.19
   H2O + Nicotinamide -> Nicotinate + Ammonium  (cytosol)
   Genes: 405566.17.peg.985

4. NAPRTase (NAPRT), EC 2.4.2.11
   H+ + Nicotinate + 5-Phospho-alpha-D-ribose 1-diphosphate -> Nicotinate D-ribonucleotide + Diphosphate  (cytosol)
   Genes: 405566.17.peg.986 or 405566.17.peg.569

5. Nicotinate-Nucleotide Adenylyltransferase (NNATr), EC 2.7.7.1, 2.7.7.18
   ATP + H+ + Nicotinate D-ribonucleotide -> Deamino-NAD+ + Diphosphate  (cytosol)
   Genes: 405566.17.peg.1697

6. NAD synthase (nh3) (NADS1), EC 6.3.1.5, 6.3.5.1
   ATP + Deamino-NAD+ + Ammonium -> AMP + H+ + NAD+ + Diphosphate  (cytosol)
   Genes: 405566.17.peg.570

7. NAD Synthase (Glutamine-Hydrolysing) (NADS2), EC 6.3.5.1
   ATP + Deamino-NAD+ + L-glutamine + H2O -> AMP + L-glutamate(1-) + H+ + NAD+ + Diphosphate  (cytosol)

8. Nicotinate-nucleotide dimethylbenzimidazole phosphoribosyltransferase (NNDMBRT), EC 2.4.2.21
   5,6-Dimethylbenzimidazole + Nicotinate D-ribonucleotide -> N1-(5-Phospho-alpha-D-ribosyl)-5,6-dimethylbenzimidazole + H+ + Nicotinate  (cytosol)

9. Nicotinate D-Ribonucleotide Phosphohydrolase (NT5C), EC 3.1.3.-, 3.1.3.5
   H2O + Nicotinate D-ribonucleotide -> Nicotinate D-ribonucleoside + phosphate  (cytosol)
   Genes: 405566.17.peg.1607

Genes: 405566.17.peg.737, 405566.17.peg.570, 405566.17.peg.986, 405566.17.peg.569, 405566.17.peg.985, 405566.17.peg.1697, 405566.17.peg.1607